Organism: Mus musculus
Category: Metabolic

Summary:
A triglyceride (TG, triacylglycerol, TAG, or triacylglyceride) is an ester derived from glycerol and three fatty acids. Triglycerides are the main constituents of body fat in humans and other animals, as well as vegetable fat. They are also present in the blood to enable the bidirectional transference of adipose fat and blood glucose from the liver, and are a major component of human skin oils (Wikipedia). De novo biosynthesis of triglycerides is also known as the phosphatidic acid pathway, and it is mainly associated with the liver and adipose tissue. All membrane-localized enzymes are coloured dark green in the image. First, dihydroxyacetone phosphate (or glycerone phosphate) from glycolysis is used by the cytosolic enzyme glycerol-3-phosphate dehydrogenase [NAD(+)] to synthesize sn-glycerol 3-phosphate. Second, the mitochondrial outer membrane enzyme glycerol-3-phosphate acyltransferase esterifies an acyl-group to the sn-1 position of sn-glycerol 3-phosphate to form 1-acyl-sn-glycerol 3-phosphate (lysophosphatidic acid or LPA). The next three steps are localized to the endoplasmic reticulum membrane. The enzyme 1-acyl-sn-glycerol-3-phosphate acyltransferase converts LPA into phosphatidic acid (1,2-diacyl-sn-glycerol 3-phosphate) by esterifying an acyl-group to the sn-2 position of the glycerol backbone. Next, magnesium-dependent phosphatidate phosphatase catalyzes the conversion of phosphatidic acid into diacylglycerol. Last, the enzyme diacylglycerol O-acyltransferase synthesizes triacylglycerol from diacylglycerol and a fatty acyl-CoA.

Reactions and transport:
1. NADH + Dihydroxyacetone phosphate + Hydrogen Ion => NAD + Glycerol 3-phosphate; catalyst: Glycerol-3-phosphate dehydrogenase [NAD(+)], cytoplasmic (Gpd1)
2. Isoheneicosanoyl-CoA + Glycerol 3-phosphate => Coenzyme A + LPA(i-21:0/0:0); catalyst: Glycerol-3-phosphate acyltransferase 1, mitochondrial (Gpam)
3. Transport: LPA(i-21:0/0:0) [Mitochondrial Outer Membrane] => LPA(i-21:0/0:0) [Endoplasmic Reticulum Membrane]
4. Anteisotridecanoyl-CoA + LPA(i-21:0/0:0) => Coenzyme A + PA(i-21:0/a-13:0); catalyst: 1-acyl-sn-glycerol-3-phosphate acyltransferase beta (Agpat2)
5. Water + PA(i-21:0/a-13:0) => DG(i-21:0/a-13:0/0:0) + Phosphate; catalyst: Phosphatidate phosphatase LPIN1 (Lpin1)
6. DG(i-21:0/a-13:0/0:0) + Anteisotridecanoyl-CoA => Coenzyme A + TG(i-21:0/a-13:0/a-13:0); catalyst: Diacylglycerol O-acyltransferase 1 (Dgat1)

Linked pathways:
Glycolysis via Dihydroxyacetone phosphate

Proteins:
Diacylglycerol O-acyltransferase 1 (Dgat1, Q9Z2A7); Glycerol-3-phosphate acyltransferase 1, mitochondrial (Gpam, Q61586); Phosphatidate phosphatase LPIN1 (Lpin1, Q91ZP3); 1-acyl-sn-glycerol-3-phosphate acyltransferase beta (Agpat2, Q8K3K7); Glycerol-3-phosphate dehydrogenase [NAD(+)], cytoplasmic (Gpd1, P13707)

Metabolites:
Anteisotridecanoyl-CoA; Coenzyme A; DG(i-21:0/a-13:0/0:0); Dihydroxyacetone phosphate; Glycerol 3-phosphate; Hydrogen Ion; Isoheneicosanoyl-CoA; LPA(i-21:0/0:0); NAD; NADH; PA(i-21:0/a-13:0); Phosphate; TG(i-21:0/a-13:0/a-13:0); Water

Pathway: De Novo Triacylglycerol Biosynthesis TG(i-21:0/a-13:0/a-13:0) (SMP0104076, PW105116)